Path2Models BMID000000141057: Primary bile acid biosynthesis
Organism: Clostridium saccharolyticum (strain ATCC 35040 / DSM 2544 / NRCC 2533 / WM1)
2 reactions and 1 gene.
The model assigns no subsystems; reactions are grouped by the KEGG pathway of their KEGG reaction, so a group may be only a fragment of its pathway. Arrows are two-way because the pipeline did not curate directions.

reaction | equation | compartment | EC | gene rule | PMID
Glycocholate amidohydrolase | glycocholate + H2O ⇌ glycine + cholate | intracellular | 3.5.1.24 | Closa_0510 | -
Taurocholate amidohydrolase | H2O + Taurocholate ⇌ taurine + cholate | intracellular | 3.5.1.24 | Closa_0510 | -